One subsystem of Path2Models BMID000000140275, a genome-scale metabolic model of Thiobacillus denitrificans (strain ATCC 25259): 28 reactions and 44 genes.
The model assigns no subsystems; reactions are grouped by the KEGG pathway of their KEGG reaction, so a group may be only a fragment of its pathway. Arrows are two-way because the pipeline did not curate directions.

1. L-Glutamate:ammonia ligase (ADP-forming), EC 6.3.1.2
   H(+) + L-glutamine zwitterion + ADP + phosphate <-> NH4(+) + ATP + L-glutamate  (intracellular)
   Genes: Tbd_2503 or MetaCyc_GHWG_2553_MONOMER

2. L-Glutamate:NADP+ oxidoreductase (transaminating), EC 1.4.1.13
   H(+) + 2-oxoglutarate + L-glutamine zwitterion + NADPH <-> NADP(+) + 2 L-glutamate  (intracellular)
   Genes: Tbd_2767 or Tbd_2768 or Tbd_1569 or Tbd_0060 or Tbd_0292 or Tbd_0298 or MetaCyc_GHWG_2527_MONOMER or MetaCyc_GHWG_2819_MONOMER or MetaCyc_GHWG_2820_MONOMER

3. L-glutamate:NAD+ oxidoreductase (transaminating), EC 1.4.1.14
   H(+) + NADH(2-) + 2-oxoglutarate + L-glutamine zwitterion <-> NAD(+) + 2 L-glutamate  (intracellular)
   Genes: Tbd_2767 or Tbd_2768 or Tbd_1569 or Tbd_0060 or Tbd_0292 or Tbd_0298

4. L-glutamate:NAD+ oxidoreductase (deaminating), EC 1.4.1.2, 1.4.1.3, 1.4.1.4
   H2O + NAD(+) + L-glutamate <-> H(+) + NADH(2-) + NH4(+) + 2-oxoglutarate  (intracellular)
   Genes: Tbd_1569 or Tbd_2767 or Tbd_2768

5. L-Glutamate:NADP+ oxidoreductase (deaminating), EC 1.4.1.13, 1.4.1.2, 1.4.1.3, 1.4.1.4
   H2O + NADP(+) + L-glutamate <-> H(+) + NH4(+) + 2-oxoglutarate + NADPH  (intracellular)
   Genes: Tbd_1569 or Tbd_2767 or Tbd_2768 or MetaCyc_GHWG_2527_MONOMER or MetaCyc_GHWG_2819_MONOMER or MetaCyc_GHWG_2820_MONOMER

6. ammonia:NAD+ oxidoreductase, EC 1.7.1.10, 1.7.99.1
   2 H(+) + NADH(2-) + hydroxylamine <-> NH4(+) + H2O + NAD(+)  (intracellular)
   Genes: Tbd_0070 or Tbd_0077

7. NIRBD-RXN.c, EC 1.6.6.-, 1.7.1.4
   5 H(+) + 3 NADH(2-) + nitrite <-> NH4(+) + 2 H2O + 3 NAD(+)  (intracellular)
   Genes: Tbd_2308 or Tbd_2309

8. nitrite:NAD+ oxidoreductase, EC 1.17.3.2, 1.7.1.1, 1.7.1.2
   H(+) + NADH(2-) + nitrate <-> nitrite + H2O + NAD(+)  (intracellular)
   Genes: Tbd_1403 or Tbd_1404 or Tbd_1405 or Tbd_1406 or Tbd_2310 or MetaCyc_GHWG_2359_MONOMER

9. nitrous-oxide:NAD+ oxidoreductase, EC 1.7.1.14, 1.7.2.5, 1.7.99.7
   H2O + dinitrogen oxide + NAD(+) <-> H(+) + NADH(2-) + 2 nitric oxide  (intracellular)
   Genes: Tbd_0561 or Tbd_0562 or Tbd_0822 or Tbd_0823

10. nitric-oxide:ferricytochrome-c oxidoreductase, EC 1.7.2.1
   H2O + nitric oxide + ferricytochrome c <-> H(+) + nitrite + ferrocytochrome c  (intracellular)
   Genes: Tbd_0070 or Tbd_0077

11. nitrogen:ferricytochrome-c oxidoreductase (N2O-forming), EC 1.7.2.4
   H2O + 2 ferricytochrome c + dinitrogen <-> 2 H(+) + 2 ferrocytochrome c + dinitrogen oxide  (intracellular)
   Genes: Tbd_1389

12. nitrous-oxide:ferricytochrome-c oxidoreductase, EC 1.7.2.5
   H2O + 2 ferricytochrome c + dinitrogen oxide <-> 2 H(+) + 2 nitric oxide + 2 ferrocytochrome c  (intracellular)
   Genes: Tbd_0561 or Tbd_0562 or Tbd_0822 or Tbd_0823

13. ammonia:ferricytochrome-c oxidoreductase, EC 1.7.2.2
   6 H(+) + nitrite + 6 ferrocytochrome c <-> NH4(+) + 2 H2O + 6 ferricytochrome c  (intracellular)
   Genes: Tbd_2308 or Tbd_2309

14. Nitrite reductase (NAD(P)H), EC 1.7.1.4
   5 H(+) + nitrite + 3 NADPH <-> NH4(+) + 2 H2O + 3 NADP(+)  (intracellular)
   Genes: Tbd_2308 or Tbd_2309 or MetaCyc_GHWG_2357_MONOMER or MetaCyc_GHWG_2358_MONOMER

15. nitrite:NADP+ oxidoreductase, EC 1.7.1.1, 1.7.1.2, 1.7.1.3
   H(+) + nitrate + NADPH <-> nitrite + H2O + NADP(+)  (intracellular)
   Genes: Tbd_1403 or Tbd_1404 or Tbd_1405 or Tbd_1406 or Tbd_2310

16. nitrous-oxide:NADP+ oxidoreductase, EC 1.7.1.14, 1.7.2.5
   H2O + NADP(+) + dinitrogen oxide <-> H(+) + 2 nitric oxide + NADPH  (intracellular)
   Genes: Tbd_0561 or Tbd_0562 or Tbd_0822 or Tbd_0823 or MetaCyc_GHWG_574_MONOMER or MetaCyc_GHWG_575_MONOMER or MetaCyc_GHWG_576_MONOMER

17. nitric-oxide:oxidized azurin oxidoreductase, EC 1.7.2.1
   H2O + nitric oxide + an oxidized azurin <-> H(+) + nitrite + a reduced azurin  (intracellular)
   Genes: Tbd_0070 or Tbd_0077

18. nitrite:acceptor oxidoreductase, EC 1.7.99.4
   nitrite + H2O + an oxidized electron acceptor <-> nitrate + AH2  (intracellular)
   Genes: Tbd_1403 or Tbd_1404 or Tbd_1405 or Tbd_1406 or Tbd_2310 or MetaCyc_GHWG_1432_MONOMER or MetaCyc_GHWG_1433_MONOMER or MetaCyc_GHWG_1434_MONOMER or MetaCyc_GHWG_1435_MONOMER

19. nitrite:ferredoxin oxidoreductase, EC 1.7.7.2
   nitrite + 2 oxidized ferredoxin + H2O <-> 2 reduced ferredoxin + nitrate  (intracellular)
   Genes: Tbd_1403 or Tbd_1404 or Tbd_1405 or Tbd_1406 or Tbd_2310

20. Ammonia:ferredoxin oxidoreductase, EC 1.7.7.1
   7 H(+) + nitrite + 6 reduced ferredoxin <-> NH4(+) + 6 oxidized ferredoxin + 2 H2O  (intracellular)
   Genes: Tbd_2308 or Tbd_2309

21. Nitrile aminohydrolase, EC 3.5.5.1, 3.5.5.2, 3.5.5.5, 3.5.5.7
   2 H2O + a nitrile <-> NH4(+) + fatty acid anion  (intracellular)
   Genes: Tbd_0511

22. R09809, EC 1.7.1.14
   H2O + dinitrogen oxide <-> NH4(+) + nitric oxide  (intracellular)
   Genes: Tbd_0561 or Tbd_0562 or Tbd_0822 or Tbd_0823

23. carbamate hydro-lyase, EC 3.5.1.110, 4.2.1.104
   2 H(+) + carbamate <-> CO(2) + NH4(+)  (intracellular)

24. carbonate hydro-lyase (carbon-dioxide-forming), EC 1.6.5.4, 4.2.1.1
   H(+) + bicarbonate <-> CO(2) + H2O  (intracellular)
   Genes: Tbd_2167 or MetaCyc_GHWG_2482_MONOMER or MetaCyc_GHWG_2215_MONOMER or MetaCyc_GHWG_2699_MONOMER

25. Cyanate C-N-lyase, EC 4.2.1.104
   H(+) + CO(2) + carbamate <-> H(+) + isocyanic acid + bicarbonate  (intracellular)
   Genes: Tbd_1941

26. Carbon-dioxide:ammonia ligase (ADP-forming,carbamate-phosphorylating), EC 6.3.4.16
   3 H(+) + carbamoyl phosphate(2-) + 2 ADP + phosphate <-> CO(2) + NH4(+) + H2O + 2 ATP  (intracellular)
   Genes: MetaCyc_GHWG_1154_MONOMER or MetaCyc_GHWG_1155_MONOMER

27. R09808, EC 1.7.1.14
   dinitrogen oxide + dinitrogen <-> hydrogen azide + nitric oxide  (intracellular)
   Genes: Tbd_0561 or Tbd_0562 or Tbd_0822 or Tbd_0823

28. ethylnitronate:oxygen 2-oxidoreductase (nitrite-forming), EC 1.13.12.16
   H(+) + nitrite + H2O + flavin mononucleotide + acetaldehyde <-> FMNH2 + nitroethane + dioxygen  (intracellular)
   Genes: Tbd_2188

Genes: Tbd_2767, Tbd_2768, Tbd_1569, Tbd_0060, Tbd_0292, Tbd_0298, MetaCyc_GHWG_2527_MONOMER, MetaCyc_GHWG_2819_MONOMER, MetaCyc_GHWG_2820_MONOMER, Tbd_2503, MetaCyc_GHWG_2553_MONOMER, Tbd_1403, Tbd_1404, Tbd_1405, Tbd_1406, Tbd_2310, MetaCyc_GHWG_1432_MONOMER, MetaCyc_GHWG_1433_MONOMER, MetaCyc_GHWG_1434_MONOMER, MetaCyc_GHWG_1435_MONOMER, Tbd_2188, Tbd_0070, Tbd_0077, Tbd_2308, Tbd_2309, MetaCyc_GHWG_2357_MONOMER, MetaCyc_GHWG_2358_MONOMER, Tbd_1389, Tbd_0511, Tbd_2167, MetaCyc_GHWG_2482_MONOMER, MetaCyc_GHWG_2215_MONOMER, MetaCyc_GHWG_2699_MONOMER, Tbd_1941, Tbd_0561, Tbd_0562, Tbd_0822, Tbd_0823, MetaCyc_GHWG_2359_MONOMER, MetaCyc_GHWG_574_MONOMER, MetaCyc_GHWG_575_MONOMER, MetaCyc_GHWG_576_MONOMER, MetaCyc_GHWG_1154_MONOMER, MetaCyc_GHWG_1155_MONOMER

Subsystem: Nitrogen metabolism